Eramosum.tcds.top3.gramPosN.cim8.manual (NoraBeier/cAAMsGEMs_of_SIHUMIx): Starch and sucrose metabolism
Organism: an organism or community that the file does not name
6 reactions and 11 genes.
The model file names no subsystems; reactions are grouped by the subsystem or pathway that their identifiers have in BiGG, VMH, KEGG or MetaCyc, so a group may be only a fragment of its pathway.

1. 6PHBG_2
   Cellobiose 6 phosphate C12H21O14P + H2O -> D-Glucose 6-phosphate + D-Glucose + 2 H+  (cytosol)
   Genes: lcl_CP036346_1_prot_QMW73411_1_283 or lcl_CP036346_1_prot_QMW73426_1_298 or lcl_CP036346_1_prot_QMW74773_1_1710

2. Beta-fructofuranosidase
   H2O + Alpha,alpha'-Trehalose 6-phosphate <-> D-Fructose + D-Glucose 6-phosphate  (cytosol)
   Genes: lcl_CP036346_1_prot_QMW75469_1_2422

3. Maltose 6  phosphate glucosidase, EC 3.2.1.122
   H2O + Maltose 6'-phosphate <-> D-Glucose 6-phosphate + D-Glucose  (cytosol)
   Genes: lcl_CP036346_1_prot_QMW75320_1_2269 or lcl_CP036346_1_prot_QMW76045_1_3015

4. Beta-glucosidase, EC 3.2.1.21, 3.2.1.74
   Cellobiose + H2O <-> 2 D-Glucose  (cytosol)
   Genes: lcl_CP036346_1_prot_QMW73449_1_322 or lcl_CP036346_1_prot_QMW73981_1_877 or lcl_CP036346_1_prot_QMW75461_1_2414

5. Beta-glucoside kinase
   ATP + Cellobiose + H2O -> ADP + D-Glucose 6-phosphate + D-Glucose + H+  (cytosol)
   Genes: lcl_CP036346_1_prot_QMW74282_1_1195

6. Alpha glucosidase, EC 3.2.1.20
   H2O + Maltose -> 2 D-Glucose  (cytosol)
   Genes: lcl_CP036346_1_prot_QMW73795_1_680